Reactions with no subsystem in Bifidobacterium adolescentis (part 1 of 3)
Subsystem of Bifidobacterium_adolescentis (ChildrenGutMicrobialGEMs), a genome-scale metabolic model of Bifidobacterium adolescentis. It holds 409 reactions.

1. Lysophospholipase L2 (2-acylglycerophosphoglycerol, n-C18:1) (rxn08851), EC 3.1.1.5
   H2O + 2-Acyl-sn-glycero-3-phosphoglycerol octadec-11-enoyl <=> H+ + octadecenoate + Glycerophosphoglycerol  (cytosol)

2. Lysophospholipase L1 (2-acylglycerophosphoglycerol, n-C16:1) (periplasm) (rxn08814), EC 3.1.1.5
   H2O + 1-Acyl-sn-glycero-3-phosphoglycerol hexadec-9-enoyl <=> H+ + Glycerophosphoglycerol + hexadecenoate  (cytosol)

3. Lysophospholipase L1 (2-acylglycerophosphoglycerol, n-C18:1) (periplasm) (rxn08816), EC 3.1.1.5
   H2O + 1-Acyl-sn-glycero-3-phosphoglycerol octadec-11-enoyl <=> H+ + octadecenoate + Glycerophosphoglycerol  (cytosol)

4. Lysophospholipase L1 (2-acylglycerophosphoglycerol, n-C14:1) (periplasm) (rxn08812), EC 3.1.1.5
   H2O + 1-Acyl-sn-glycero-3-phosphoglycerol tetradec-7-enoyl <=> H+ + Glycerophosphoglycerol + tetradecenoate  (cytosol)

5. Glycerophosphodiester phosphodiesterase (Glycerophosphoglycerol) (rxn08669), EC 3.1.4.46
   H2O + Glycerophosphoglycerol <=> Glycerol-3-phosphate + Glycerol  (cytosol)

6. Lysophospholipase L1 (2-acylglycerophosphotidate, n-C16:1) (periplasm) (rxn08800), EC 3.1.1.5
   H2O + 1-hexadec-9-enoyl-sn-glycerol 3-phosphate <=> H+ + hexadecenoate + Glycerol-3-phosphate  (cytosol)

7. Lysophospholipase L2 (2-acylglycerophosphotidate, n-C18:1) (rxn08823), EC 3.1.1.5
   H2O + 2-octadec-11-enoyl-sn-glycerol 3-phosphate <=> H+ + octadecenoate + Glycerol-3-phosphate  (cytosol)

8. isoheptadecanoyl-CDPdiacylglycerol:sn-glycerol-3-phosphate 3-phosphatidyltransferase (rxn10259), EC 2.7.8.5
   Glycerol-3-phosphate + CDP-1,2-diisoheptadecanoylglycerol <=> CMP + Diisoheptadecanoylphosphatidylglycerophosphate  (cytosol)

9. isoheptadecanoyl-Phosphatidylglycerophosphate phosphohydrolase (rxn10265), EC 3.1.3.27
   H2O + Diisoheptadecanoylphosphatidylglycerophosphate => H+ + Phosphate + Diisoheptadecanoylphosphatidylglycerol  (cytosol)
   Genes: unknown gene

10. isoheptadecanoyl-cardiolipin synthase (rxn10337)
   2 Diisoheptadecanoylphosphatidylglycerol => Glycerol + Isoheptadecanoylcardiolipin (B. subtilis)  (cytosol)
   Genes: unknown gene

11. glycerol transport in/out via diffusion reversible (rxn05581)
   Glycerol [cytosol] <=> Glycerol [extracellular]

12. GramNegativeBiomass auto biomass (biomass0)
   0.211073 L-Threonine + 0.50987 Glycine + 40.1102 ATP + 0.00309647 CoA + 0.246697 L-Arginine + 35.5403 H2O + 0.0130557 TTP + 0.127801 L-Methionine + 0.427934 L-Alanine + 0.00309647 NADP + 0.00309647 Pyridoxal phosphate + 0.352233 L-Valine + 0.00309647 Mg + 0.00309647 Menaquinone 8 + 0.135407 GTP + 0.00309647 NAD + 0.200831 L-Aspartate + 0.0841036 CTP + 0.184355 L-Proline + 0.00309647 K+ + 0.00309647 Zn2+ + 0.0250106 Bactoprenyl diphosphate + 0.0250106 Peptidoglycan polymer (n subunits) + 0.219088 L-Glutamate + 0.219088 L-Glutamine + 0.0130557 dATP + 0.0761465 L-Cysteine + 0.375389 L-Leucine + 0.120677 L-Tyrosine + 0.00309647 Tetrahydrofolate + Protein biosynthesis + 0.00309647 5-Methyltetrahydrofolate + 0.00309647 10-Formyltetrahydrofolate + 0.0908319 UTP + DNA replication + 0.200831 L-Asparagine + 0.00309647 ACP + 0.179456 L-Serine + 0.00309647 FAD + 0.00309647 Ubiquinone-8 + 0.0472019 L-Tryptophan + 0.154519 L-Phenylalanine + 0.00309647 TPP + 0.00309647 Riboflavin + RNA transcription + 0.241799 L-Isoleucine + 0.0189826 dGTP + 0.0792636 L-Histidine + 0.00309647 Fe2+ + 0.0189826 dCTP + 0.00309647 Cl- + 0.00309647 Mn2+ + 0.285438 L-Lysine + 0.00309647 S-Adenosyl-L-methionine + 0.00309647 Sulfate + 0.00309647 2-Demethylmenaquinone 8 + 0.00309647 Cu2+ + 0.00309647 Co2+ + 0.00309647 GSH + 0.00309647 fe3 + 0.010648 Dianteisoheptadecanoylphosphatidylglycerol + 0.010648 Diisoheptadecanoylphosphatidylethanolamine + 0.010648 Diisoheptadecanoylphosphatidylglycerol + 0.0250106 core oligosaccharide lipid A + 0.010648 Dianteisoheptadecanoylphosphatidylethanolamine + 0.00309647 Siroheme + 0.010648 Stearoylcardiolipin (B. subtilis) + 0.00309647 Spermidine + 0.00309647 Putrescine + 0.010648 Phosphatidylglycerol dioctadecanoyl + 0.010648 Isoheptadecanoylcardiolipin (B. subtilis) + 0.00309647 Ca2+ + 0.010648 Anteisoheptadecanoylcardiolipin (B. subtilis) + 0.00309647 Calomide + 0.010648 phosphatidylethanolamine dioctadecanoyl + 0.00309647 Heme => 40 H+ + 40 ADP + 0.484595 PPi + 39.9969 Phosphate + 0.0250106 Peptidoglycan polymer (n-1 subunits) + 0.00309647 apo-ACP + 0.00309647 Dimethylbenzimidazole + 0.00309647 Cobinamide + Biomass  (cytosol)

13. Peptidoglycan subunit synthesis (rxn10199)
   Peptidoglycan polymer (n-1 subunits) + Undecaprenyl-diphospho-N-acetylmuramoyl--N-acetylglucosamine-L-ala-D-glu-meso-2-6-diaminopimeloyl-D-ala-D-ala <=> Bactoprenyl diphosphate + Peptidoglycan polymer (n subunits)  (cytosol)

14. Teichoic acid (glucose substituted) export (rxn10195), EC 3.6.3.40
   Peptidoglycan polymer (n-1 subunits) + Prenol-45n teichoic acid-glucose substituted <=> Undecaprenylphosphate + glycerol teichoic acid (n=45), linked, glucose substituted  (cytosol)

15. Teichoic acid (unsubstituted) export (rxn10194), EC 3.6.3.40
   Peptidoglycan polymer (n-1 subunits) + Prenol-45n teichoic acid <=> Undecaprenylphosphate + glycerol teichoic acid (n=45), linked, unsubstituted  (cytosol)

16. UDP-N-acetylglucosamine:undecaprenylphosphate N-acetylglucosamine -1-phosphate transferase (rxn08040), EC 2.7.8.33
   UDP-N-acetylglucosamine + Undecaprenylphosphate <=> UMP + Undecaprenyl diphospho N-acetyl-glucosamine  (cytosol)

17. Teichoic acid (D-alanine substituted) export (rxn10196), EC 3.6.3.40
   Peptidoglycan polymer (n-1 subunits) + Prenol-45n teichoic acid-alanine substituted <=> Undecaprenylphosphate + glycerol teichoic acid (n=45), linked, D-ala substituted  (cytosol)

18. Lysophospholipase L2 (2-acylglycerophosphotidate, n-C18:0) (rxn08822), EC 3.1.1.5
   H2O + 2-octadecanoyl-sn-glycerol 3-phosphate <=> H+ + Glycerol-3-phosphate + ocdca  (cytosol)

19. Phosphatidylglycerol synthase (n-C16:0) (rxn09111), EC 2.7.8.5
   Glycerol-3-phosphate + CDP-1,2-dihexadecanoylglycerol <=> CMP + Phosphatidylglycerophosphate dihexadecanoyl  (cytosol)

20. anteisopentadecanoyl-CDPdiacylglycerol:sn-glycerol-3-phosphate 3-phosphatidyltransferase (rxn10263), EC 2.7.8.5
   Glycerol-3-phosphate + CDP-1,2-dianteisopentadecanoylglycerol <=> CMP + Dianteisopentadecanoylphosphatidylglycerophosphate  (cytosol)

21. Phosphatidylglycerol synthase (n-C18:1) (rxn09114), EC 2.7.8.5
   Glycerol-3-phosphate + CDP-1,2-dioctadec-11-enoylglycerol <=> CMP + Phosphatidylglycerophosphate dioctadec-11-enoyl  (cytosol)

22. Lysophospholipase L2 (2-acylglycerophosphotidate, n-C12:0) (rxn08817), EC 3.1.1.5
   H2O + 2-dodecanoyl-sn-glycerol 3-phosphate <=> H+ + Glycerol-3-phosphate + ddca  (cytosol)

23. Lysophospholipase L1 (2-acylglycerophosphotidate, n-C16:0) (periplasm) (rxn08799), EC 3.1.1.5
   H2O + 1-hexadecanoyl-sn-glycerol 3-phosphate <=> H+ + Glycerol-3-phosphate + Palmitate  (cytosol)

24. Lysophospholipase L2 (2-acylglycerophosphotidate, n-C16:1) (rxn08821), EC 3.1.1.5
   H2O + 2-hexadec-9-enoyl-sn-glycerol 3-phosphate <=> H+ + hexadecenoate + Glycerol-3-phosphate  (cytosol)

25. Lysophospholipase L1 (2-acylglycerophosphotidate, n-C18:1) (periplasm) (rxn08802), EC 3.1.1.5
   H2O + 1-octadec-11-enoyl-sn-glycerol 3-phosphate <=> H+ + octadecenoate + Glycerol-3-phosphate  (cytosol)

26. Phosphatidylglycerol synthase (n-C14:1) (rxn09110), EC 2.7.8.5
   Glycerol-3-phosphate + CDP-1,2-ditetradec-7-enoylglycerol <=> CMP + Phosphatidylglycerophosphate ditetradec-7-enoyl  (cytosol)

27. Phosphatidylglycerol synthase (n-C18:0) (rxn09113), EC 2.7.8.5
   Glycerol-3-phosphate + CDP-1,2-dioctadecanoylglycerol <=> CMP + Phosphatidylglycerophosphate dioctadecanoyl  (cytosol)

28. Lysophospholipase L2 (2-acylglycerophosphotidate, n-C14:0) (rxn08818), EC 3.1.1.5
   H2O + 2-tetradecanoyl-sn-glycerol 3-phosphate <=> H+ + Glycerol-3-phosphate + Myristic acid  (cytosol)

29. isohexadecanoyl-CDPdiacylglycerol:sn-glycerol-3-phosphate 3-phosphatidyltransferase (rxn10264), EC 2.7.8.5
   Glycerol-3-phosphate + CDP-1,2-diisohexadecanoylglycerol <=> CMP + Diisohexadecanoylphosphatidylglycerophosphate  (cytosol)

30. Phosphatidylglycerol synthase (n-C12:0) (rxn09108), EC 2.7.8.5
   Glycerol-3-phosphate + CDP-1,2-didodecanoylglycerol <=> CMP + Phosphatidylglycerophosphate didodecanoyl  (cytosol)

31. isotetradecanoyl-CDPdiacylglycerol:sn-glycerol-3-phosphate 3-phosphatidyltransferase (rxn10261), EC 2.7.8.5
   Glycerol-3-phosphate + CDP-1,2-diisotetradecanoylglycerol <=> CMP + Diisotetradecanoylphosphatidylglycerophosphate  (cytosol)

32. Lysophospholipase L1 (2-acylglycerophosphotidate, n-C12:0) (periplasm) (rxn08796), EC 3.1.1.5
   H2O + 1-dodecanoyl-sn-glycerol 3-phosphate <=> H+ + Glycerol-3-phosphate + ddca  (cytosol)

33. Lysophospholipase L1 (2-acylglycerophosphotidate, n-C18:0) (periplasm) (rxn08801), EC 3.1.1.5
   H2O + 1-octadecanoyl-sn-glycerol 3-phosphate <=> H+ + Glycerol-3-phosphate + ocdca  (cytosol)

34. Lysophospholipase L2 (2-acylglycerophosphotidate, n-C16:0) (rxn08820), EC 3.1.1.5
   H2O + 2-hexadecanoyl-sn-glycerol 3-phosphate <=> H+ + Glycerol-3-phosphate + Palmitate  (cytosol)

35. Phosphatidylglycerol synthase (n-C16:1) (rxn09112), EC 2.7.8.5
   Glycerol-3-phosphate + CDP-1,2-dihexadec-9-enoylglycerol <=> CMP + Phosphatidylglycerophosphate dihexadec-9-enoyl  (cytosol)

36. Phosphatidylglycerol synthase (n-C14:0) (rxn09109), EC 2.7.8.5
   Glycerol-3-phosphate + CDP-1,2-ditetradecanoylglycerol <=> CMP + Phosphatidylglycerophosphate ditetradecanoyl  (cytosol)

37. Lysophospholipase L1 (2-acylglycerophosphotidate, n-C14:0) (periplasm) (rxn08797), EC 3.1.1.5
   H2O + 1-tetradecanoyl-sn-glycerol 3-phosphate <=> H+ + Glycerol-3-phosphate + Myristic acid  (cytosol)

38. isopentadecanoyl-CDPdiacylglycerol:sn-glycerol-3-phosphate 3-phosphatidyltransferase (rxn10262), EC 2.7.8.5
   Glycerol-3-phosphate + CDP-1,2-diisopentadecanoylglycerol <=> CMP + Diisopentadecanoylphosphatidylglycerophosphate  (cytosol)

39. anteisoheptadecanoyl-CDPdiacylglycerol:sn-glycerol-3-phosphate 3-phosphatidyltransferase (rxn10260), EC 2.7.8.5
   Glycerol-3-phosphate + CDP-1,2-dianteisoheptadecanoylglycerol <=> CMP + Dianteisoheptadecanoylphosphatidylglycerophosphate  (cytosol)

40. anteisoheptadecanoyl-Phosphatidylglycerophosphate phosphohydrolase (rxn10266), EC 3.1.3.27
   H2O + Dianteisoheptadecanoylphosphatidylglycerophosphate => H+ + Phosphate + Dianteisoheptadecanoylphosphatidylglycerol  (cytosol)
   Genes: unknown gene

41. anteisoheptadecanoyl-cardiolipin synthase (rxn10338)
   2 Dianteisoheptadecanoylphosphatidylglycerol => Glycerol + Anteisoheptadecanoylcardiolipin (B. subtilis)  (cytosol)
   Genes: unknown gene

42. anteisoheptadecanoyl-glycerol-3-phosphate O-acyltransferase (rxn10206), EC 2.3.1.15
   fa12coa + Glycerol-3-phosphate => 1-anteisoheptadecanoyl-sn-glycerol 3-phosphate + CoA  (cytosol)
   Genes: unknown gene

43. anteisoheptadecanoyl-1-acylglycerol-3-phosphate O-acyltransferase (rxn10215), EC 2.3.1.51
   1-anteisoheptadecanoyl-sn-glycerol 3-phosphate + fa12coa => 1,2-dianteisoheptadecanoyl-sn-glycerol 3-phosphate + CoA  (cytosol)

44. anteisoheptadecanoyl-phosphatidate cytidylyltransferase (rxn10221), EC 2.7.7.41
   1,2-dianteisoheptadecanoyl-sn-glycerol 3-phosphate + CTP <=> PPi + CDP-1,2-dianteisoheptadecanoylglycerol  (cytosol)

45. anteisoheptadecanoyl-CDPdiacylglycerol-serine O-phosphatidyltransferase (rxn10227), EC 2.7.8.8
   L-Serine + CDP-1,2-dianteisoheptadecanoylglycerol => H+ + CMP + Dianteisoheptadecanoylphosphatidylserine  (cytosol)
   Genes: unknown gene

46. anteisoheptadecanoyl-phosphatidylserine decarboxylase (rxn10233), EC 4.1.1.65
   2 H+ + Dianteisoheptadecanoylphosphatidylserine => CO2 + Dianteisoheptadecanoylphosphatidylethanolamine  (cytosol)
   Genes: unknown gene

47. isoheptadecanoyl-glycerol-3-phosphate O-acyltransferase (rxn10205), EC 2.3.1.15
   Glycerol-3-phosphate + fa11coa => CoA + 1-isoheptadecanoyl-sn-glycerol 3-phosphate  (cytosol)
   Genes: unknown gene

48. isoheptadecanoyl-1-acylglycerol-3-phosphate O-acyltransferase (rxn10214), EC 2.3.1.51
   fa11coa + 1-isoheptadecanoyl-sn-glycerol 3-phosphate => CoA + 1,2-diisoheptadecanoyl-sn-glycerol 3-phosphate  (cytosol)

49. isoheptadecanoyl-phosphatidate cytidylyltransferase (rxn10220), EC 2.7.7.41
   CTP + 1,2-diisoheptadecanoyl-sn-glycerol 3-phosphate <=> PPi + CDP-1,2-diisoheptadecanoylglycerol  (cytosol)

50. isoheptadecanoyl-CDPdiacylglycerol-serine O-phosphatidyltransferase (rxn10226), EC 2.7.8.8
   CDP-1,2-diisoheptadecanoylglycerol + L-Serine => H+ + CMP + Diisoheptadecanoylphosphatidylserine  (cytosol)
   Genes: unknown gene

51. isoheptadecanoyl-phosphatidylserine decarboxylase (rxn10232), EC 4.1.1.65
   2 H+ + Diisoheptadecanoylphosphatidylserine => CO2 + Diisoheptadecanoylphosphatidylethanolamine  (cytosol)
   Genes: unknown gene

52. fatty-acid--CoA ligase (tetradecanoate) (rxn05736), EC 6.2.1.3
   H+ + ATP + CoA + Myristic acid => PPi + AMP + Myristoyl-CoA  (cytosol)

53. myristoyl-1-acylglycerol-3-phosphate O-acyltransferase (rxn10212), EC 2.3.1.51
   1-tetradecanoyl-sn-glycerol 3-phosphate + Myristoyl-CoA => CoA + 1,2-ditetradecanoyl-sn-glycerol 3-phosphate  (cytosol)

54. CDP-diacylglycerol synthetase (n-C14:0) (rxn08307), EC 2.7.7.41
   CTP + 1,2-ditetradecanoyl-sn-glycerol 3-phosphate <=> PPi + CDP-1,2-ditetradecanoylglycerol  (cytosol)

55. 1-tetradecanoyl-sn-glycerol 3-phosphate O-acyltransferase (n-C14:0) (rxn08084), EC 2.3.1.51
   1-tetradecanoyl-sn-glycerol 3-phosphate + Myristoyl-ACP <=> ACP + 1,2-ditetradecanoyl-sn-glycerol 3-phosphate  (cytosol)

56. 1-tetradecanoyl-sn-glycerol 3-phosphate O-acyltransferase (n-C12:0) (rxn08083), EC 2.3.1.51
   1-dodecanoyl-sn-glycerol 3-phosphate + Dodecanoyl-ACP <=> ACP + 1,2-didodecanoyl-sn-glycerol 3-phosphate  (cytosol)

57. 1-octadecanoyl-sn-glycerol 3-phosphate O-acyltransferase (n-C18:0) (rxn08088), EC 2.3.1.51
   1-octadecanoyl-sn-glycerol 3-phosphate + Octadecanoyl-ACP <=> 1,2-dioctadecanoyl-sn-glycerol 3-phosphate + ACP  (cytosol)

58. glycerol-3-phosphate acyltransferase (C18:0) (rxn08551), EC 2.3.1.15
   ACP + 1-octadecanoyl-sn-glycerol 3-phosphate => Glycerol-3-phosphate + Octadecanoyl-ACP  (cytosol)
   Genes: unknown gene

59. C180SN (rxn10954)
   7 CO2 + 8 H2O + 16 NADP + 7 ACP + Octadecanoyl-ACP => 23 H+ + 16 NADPH + Acetoacetyl-ACP + 7 Malonyl-acyl-carrierprotein-  (cytosol)
   Genes: unknown gene

60. beta-ketoacyl-ACP synthase (2) (rxn08766), EC 2.3.1.180
   CoA + CO2 + Acetoacetyl-ACP => H+ + Acetyl-CoA + Malonyl-acyl-carrierprotein-  (cytosol)
   Genes: unknown gene

61. Acetyl-CoA:maltose O-acetyltransferase (rxn01133), EC 2.3.1.79
   Acetyl-CoA + Maltose => CoA + Acetyl-maltose  (cytosol)

62. Acetyl-CoA:carbon-dioxide ligase (ADP-forming) (rxn06673), EC 6.4.1.2
   Acetyl-CoA + Carboxybiotin-carboxyl-carrier protein => Holo-[carboxylase] + Malonyl-CoA  (cytosol)

63. biotin-carboxyl-carrier-protein:carbon-dioxide ligase (ADP-forming) (rxn06672), EC 6.3.4.14
   ATP + H2CO3 + Holo-[carboxylase] <=> H+ + ADP + Phosphate + Carboxybiotin-carboxyl-carrier protein  (cytosol)

64. 5-methyl-hexanoyl-ACP:malonyl-[acyl-carrier-protein] C-acyltransferase (decarboxylating) (rxn05388), EC 2.3.1.0
   H+ + 5-methyl-hexanoyl-ACP + Malonyl-acyl-carrierprotein- => CO2 + ACP + 7-methyl-3-oxo-octanoyl-ACP  (cytosol)
   Genes: unknown gene

65. glycerol-3-phosphate acyltransferase (C12:0) (rxn08546), EC 2.3.1.15
   ACP + 1-dodecanoyl-sn-glycerol 3-phosphate => Glycerol-3-phosphate + Dodecanoyl-ACP  (cytosol)
   Genes: unknown gene

66. 3-methylbutanoyl-CoA:[acyl-carrier-protein] transferase (rxn05383), EC 2.3.1.0
   ACP + Isovaleryl-CoA => CoA + isovaleryl-ACP  (cytosol)
   Genes: unknown gene

67. 3-methylbutanoyl-ACP:malonyl-[acyl-carrier-protein] C-acyltransferase (decarboxylating) (rxn05384), EC 2.3.1.0
   H+ + Malonyl-acyl-carrierprotein- + isovaleryl-ACP => CO2 + 5-methyl-3-oxo-hexanoyl-ACP + ACP  (cytosol)
   Genes: unknown gene

68. 2-methylbutanoyl-CoA:[acyl-carrier-protein] transferase (rxn05358), EC 2.3.1.0
   ACP + 2-Methylbutyryl-CoA => CoA + 2-methylbutyryl-ACP  (cytosol)
   Genes: unknown gene

69. 4-methyl-3-oxo-hexanoyl-ACP:malonyl-[acyl-carrier-protein] C-acyltransferase (decarboxylating) (rxn05359), EC 2.3.1.0
   H+ + Malonyl-acyl-carrierprotein- + 2-methylbutyryl-ACP => CO2 + ACP + 4-methyl-3-oxo-hexanoyl-ACP  (cytosol)
   Genes: unknown gene

70. 4-methyl-3-oxo-hexanoyl-ACP:NADP+ oxidoreductase (rxn05360), EC 1.1.1.0
   H+ + NADPH + 4-methyl-3-oxo-hexanoyl-ACP <=> NADP + 4-methyl-3-hydroxy-hexanoyl-ACP  (cytosol)

71. 4-methyl-3-hydroxy-hexanoyl-ACP hydro-lyase (rxn05361), EC 4.2.1.0
   4-methyl-3-hydroxy-hexanoyl-ACP => H2O + 4-methyl-trans-hex-2-enoyl-ACP  (cytosol)
   Genes: unknown gene

72. 4-methyl-trans-hex-2-enoyl-ACP:NAD+ oxidoreductase (A-specific) (rxn05433), EC 1.3.1.0
   H+ + NADH + 4-methyl-trans-hex-2-enoyl-ACP => NAD + 4-methyl-hexanoyl-ACP  (cytosol)
   Genes: unknown gene

73. 4-methyl-hexanoyl-ACP:malonyl-[acyl-carrier-protein] C-acyltransferase (decarboxylating) (rxn05363), EC 2.3.1.0
   H+ + Malonyl-acyl-carrierprotein- + 4-methyl-hexanoyl-ACP => CO2 + ACP + 6-methyl-3-oxo-octanoyl-ACP  (cytosol)
   Genes: unknown gene

74. 6-methyl-3-oxo-octanoyl-ACP:NADP+ oxidoreductase (rxn05364), EC 1.1.1.0
   H+ + NADPH + 6-methyl-3-oxo-octanoyl-ACP <=> NADP + 6-methyl-3-hydroxy-octanoyl-ACP  (cytosol)

75. 6-methyl-3-hydroxy-octanoyl-ACP hydro-lyase (rxn05365), EC 4.2.1.0
   6-methyl-3-hydroxy-octanoyl-ACP => H2O + 6-methyl-trans-oct-2-enoyl-ACP  (cytosol)
   Genes: unknown gene

76. 6-methyl-trans-oct-2-enoyl-ACP:NAD+ oxidoreductase (A-specific) (rxn05434), EC 1.3.1.0
   H+ + NADH + 6-methyl-trans-oct-2-enoyl-ACP => NAD + 6-methyl-octanoyl-ACP  (cytosol)
   Genes: unknown gene

77. 6-methyl-octanoyl-ACP:malonyl-[acyl-carrier-protein] C-acyltransferase (decarboxylating) (rxn05367), EC 2.3.1.0
   H+ + Malonyl-acyl-carrierprotein- + 6-methyl-octanoyl-ACP => CO2 + ACP + 8-methyl-3-oxo-decanoyl-ACP  (cytosol)
   Genes: unknown gene

78. 8-methyl-3-oxo-decanoyl-ACP:NADP+ oxidoreductase (rxn05368), EC 1.1.1.0
   H+ + NADPH + 8-methyl-3-oxo-decanoyl-ACP <=> NADP + 8-methyl-3-hydroxy-decanoyl-ACP  (cytosol)

79. 8-methyl-3-hydroxy-decanoyl-ACP hydro-lyase (rxn05369), EC 4.2.1.0
   8-methyl-3-hydroxy-decanoyl-ACP => H2O + 8-methyl-trans-dec-2-enoyl-ACP  (cytosol)
   Genes: unknown gene

80. 8-methyl-trans-dec-2-enoyl-ACP:NAD+ oxidoreductase (A-specific) (rxn05435), EC 1.3.1.0
   H+ + NADH + 8-methyl-trans-dec-2-enoyl-ACP => NAD + 8-methyl-decanoyl-ACP  (cytosol)
   Genes: unknown gene

81. 8-methyl-decanoyl-ACP:malonyl-[acyl-carrier-protein] C-acyltransferase (decarboxylating) (rxn05371), EC 2.3.1.0
   H+ + Malonyl-acyl-carrierprotein- + 8-methyl-decanoyl-ACP => CO2 + 10-methyl-3-oxo-dodecanoyl-ACP + ACP  (cytosol)
   Genes: unknown gene

82. 10-methyl-3-oxo-dodecanoyl-ACP:NADP+ oxidoreductase (rxn05372), EC 1.1.1.0
   H+ + NADPH + 10-methyl-3-oxo-dodecanoyl-ACP <=> NADP + 10-methyl-3-hydroxy-dodecanoyl-ACP  (cytosol)

83. 10-methyl-3-hydroxy-dodecanoyl-ACP hydro-lyase (rxn05373), EC 4.2.1.0
   10-methyl-3-hydroxy-dodecanoyl-ACP => H2O + 10-methyl-trans-dodec-2-enoyl-ACP  (cytosol)
   Genes: unknown gene

84. 10-methyl-trans-dodec-2-enoyl-ACP:NAD+ oxidoreductase (A-specific) (rxn05436), EC 1.3.1.0
   H+ + NADH + 10-methyl-trans-dodec-2-enoyl-ACP => NAD + 10-methyl-dodecanoyl-ACP  (cytosol)
   Genes: unknown gene

85. 10-methyl-dodecanoyl-ACP:malonyl-[acyl-carrier-protein] C-acyltransferase (decarboxylating) (rxn05375), EC 2.3.1.0
   H+ + Malonyl-acyl-carrierprotein- + 10-methyl-dodecanoyl-ACP => CO2 + 12-methyl-3-oxo-tetra-decanoyl-ACP + ACP  (cytosol)
   Genes: unknown gene

86. 12-methyl-3-oxo-tetra-decanoyl-ACP:NADP+ oxidoreductase (rxn05376), EC 1.1.1.0
   H+ + NADPH + 12-methyl-3-oxo-tetra-decanoyl-ACP <=> NADP + 12-methyl-3-hydroxy-tetra-decanoyl-ACP  (cytosol)

87. 12-methyl-3-hydroxy-tetra-decanoyl-ACP hydro-lyase (rxn05377), EC 4.2.1.0
   12-methyl-3-hydroxy-tetra-decanoyl-ACP => H2O + 12-methyl-trans-tetra-dec-2-enoyl-ACP  (cytosol)
   Genes: unknown gene

88. 12-methyl-trans-tetra-dec-2-enoyl-ACP:NAD+ oxidoreductase (A-specific) (rxn05437), EC 1.3.1.0
   H+ + NADH + 12-methyl-trans-tetra-dec-2-enoyl-ACP => NAD + 12-methyl-tetra-decanoyl-ACP  (cytosol)
   Genes: unknown gene

89. 12-methyl-tetra-decanoyl-ACP:malonyl-[acyl-carrier-protein] C-acyltransferase (decarboxylating) (rxn05379), EC 2.3.1.0
   H+ + Malonyl-acyl-carrierprotein- + 12-methyl-tetra-decanoyl-ACP => CO2 + ACP + 14-methyl-3-oxo-hexa-decanoyl-ACP  (cytosol)
   Genes: unknown gene

90. 14-methyl-3-oxo-hexa-decanoyl-ACP:NADP+ oxidoreductase (rxn05380), EC 1.1.1.0
   H+ + NADPH + 14-methyl-3-oxo-hexa-decanoyl-ACP <=> NADP + 14-methyl-3-hydroxy-hexa-decanoyl-ACP  (cytosol)

91. 14-methyl-3-hydroxy-hexa-decanoyl-ACP hydro-lyase (rxn05381), EC 4.2.1.0
   14-methyl-3-hydroxy-hexa-decanoyl-ACP => H2O + 14-methyl-trans-hexa-dec-2-enoyl-ACP  (cytosol)
   Genes: unknown gene

92. 14-methyl-trans-hexa-dec-2-enoyl-ACP:NAD+ oxidoreductase (A-specific) (rxn05438), EC 1.3.1.0
   H+ + NADH + 14-methyl-trans-hexa-dec-2-enoyl-ACP => NAD + 14-methyl-hexa-decanoyl-ACP  (cytosol)
   Genes: unknown gene

93. 14-methyl-hexa-decanoyl-ACP:[acyl-carrier-protein] transferase (rxn05452), EC 2.3.1.0
   CoA + 14-methyl-hexa-decanoyl-ACP => fa12coa + ACP  (cytosol)
   Genes: unknown gene

94. 5-methyl-3-oxo-hexanoyl-ACP:NADP+ oxidoreductase (rxn05385), EC 1.1.1.0
   H+ + NADPH + 5-methyl-3-oxo-hexanoyl-ACP <=> NADP + 5-methyl-3-hydroxy-hexanoyl-ACP  (cytosol)

95. 5-methyl-3-hydroxy-hexanoyl-ACP hydro-lyase (rxn05386), EC 4.2.1.0
   5-methyl-3-hydroxy-hexanoyl-ACP => H2O + 5-methyl-trans-hex-2-enoyl-ACP  (cytosol)
   Genes: unknown gene

96. 5-methyl-trans-hex-2-enoyl-ACP:NAD+ oxidoreductase (A-specific) (rxn05439), EC 1.3.1.0
   H+ + NADH + 5-methyl-trans-hex-2-enoyl-ACP => NAD + 5-methyl-hexanoyl-ACP  (cytosol)
   Genes: unknown gene

97. 7-methyl-3-oxo-octanoyl-ACP:NADP+ oxidoreductase (rxn05389), EC 1.1.1.0
   H+ + NADPH + 7-methyl-3-oxo-octanoyl-ACP <=> NADP + 7-methyl-3-hydroxy-octanoyl-ACP  (cytosol)

98. 7-methyl-3-hydroxy-octanoyl-ACP hydro-lyase (rxn05390), EC 4.2.1.0
   7-methyl-3-hydroxy-octanoyl-ACP => H2O + 7-methyl-trans-oct-2-enoyl-ACP  (cytosol)
   Genes: unknown gene

99. 7-methyl-trans-oct-2-enoyl-ACP:NAD+ oxidoreductase (A-specific) (rxn05440), EC 1.3.1.0
   H+ + NADH + 7-methyl-trans-oct-2-enoyl-ACP => NAD + 7-methyl-octanoyl-ACP  (cytosol)
   Genes: unknown gene

100. 7-methyl-octanoyl-ACP:malonyl-[acyl-carrier-protein] C-acyltransferase (decarboxylating) (rxn05392), EC 2.3.1.0
   H+ + Malonyl-acyl-carrierprotein- + 7-methyl-octanoyl-ACP => CO2 + ACP + 9-methyl-3-oxo-decanoyl-ACP  (cytosol)
   Genes: unknown gene

101. 9-methyl-3-oxo-decanoyl-ACP:NADP+ oxidoreductase (rxn05393), EC 1.1.1.0
   H+ + NADPH + 9-methyl-3-oxo-decanoyl-ACP <=> NADP + 9-methyl-3-hydroxy-decanoyl-ACP  (cytosol)

102. 9-methyl-3-hydroxy-decanoyl-ACP hydro-lyase (rxn05394), EC 4.2.1.0
   9-methyl-3-hydroxy-decanoyl-ACP => H2O + 9-methyl-trans-dec-2-enoyl-ACP  (cytosol)
   Genes: unknown gene

103. 9-methyl-trans-dec-2-enoyl-ACP:NAD+ oxidoreductase (A-specific) (rxn05441), EC 1.3.1.0
   H+ + NADH + 9-methyl-trans-dec-2-enoyl-ACP => NAD + 9-methyl-decanoyl-ACP  (cytosol)
   Genes: unknown gene

104. 9-methyl-decanoyl-ACP:malonyl-[acyl-carrier-protein] C-acyltransferase (decarboxylating) (rxn05396), EC 2.3.1.0
   H+ + Malonyl-acyl-carrierprotein- + 9-methyl-decanoyl-ACP => CO2 + ACP + 11-methyl-3-oxo-dodecanoyl-ACP  (cytosol)
   Genes: unknown gene

105. 11-methyl-3-oxo-dodecanoyl-ACP:NADP+ oxidoreductase (rxn05397), EC 1.1.1.0
   H+ + NADPH + 11-methyl-3-oxo-dodecanoyl-ACP <=> NADP + 11-methyl-3-hydroxy-dodecanoyl-ACP  (cytosol)

106. 11-methyl-3-hydroxy-dodecanoyl-ACP hydro-lyase (rxn05398), EC 4.2.1.0
   11-methyl-3-hydroxy-dodecanoyl-ACP => H2O + 11-methyl-trans-dodec-2-enoyl-ACP  (cytosol)
   Genes: unknown gene

107. 11-methyl-trans-dodec-2-enoyl-ACP:NAD+ oxidoreductase (A-specific) (rxn05442), EC 1.3.1.0
   H+ + NADH + 11-methyl-trans-dodec-2-enoyl-ACP => NAD + 11-methyl-dodecanoyl-ACP  (cytosol)
   Genes: unknown gene

108. 11-methyl-dodecanoyl-ACP:malonyl-[acyl-carrier-protein] C-acyltransferase (decarboxylating) (rxn05400), EC 2.3.1.0
   H+ + Malonyl-acyl-carrierprotein- + 11-methyl-dodecanoyl-ACP => CO2 + ACP + 13-methyl-3-oxo-tetra-decanoyl-ACP  (cytosol)
   Genes: unknown gene

109. 13-methyl-3-oxo-tetra-decanoyl-ACP:NADP+ oxidoreductase (rxn05401), EC 1.1.1.0
   H+ + NADPH + 13-methyl-3-oxo-tetra-decanoyl-ACP <=> NADP + 13-methyl-3-hydroxy-tetra-decanoyl-ACP  (cytosol)

110. 13-methyl-3-hydroxy-tetra-decanoyl-ACP hydro-lyase (rxn05402), EC 4.2.1.0
   13-methyl-3-hydroxy-tetra-decanoyl-ACP => H2O + 13-methyl-trans-tetra-dec-2-enoyl-ACP  (cytosol)
   Genes: unknown gene

111. 13-methyl-trans-tetra-dec-2-enoyl-ACP:NAD+ oxidoreductase (A-specific) (rxn05443), EC 1.3.1.0
   H+ + NADH + 13-methyl-trans-tetra-dec-2-enoyl-ACP => NAD + 13-methyl-tetra-decanoyl-ACP  (cytosol)
   Genes: unknown gene

112. 13-methyl-tetra-decanoyl-ACP:malonyl-[acyl-carrier-protein] C-acyltransferase (decarboxylating) (rxn05404), EC 2.3.1.0
   H+ + Malonyl-acyl-carrierprotein- + 13-methyl-tetra-decanoyl-ACP => CO2 + ACP + 15-methyl-3-oxo-hexa-decanoyl-ACP  (cytosol)
   Genes: unknown gene

113. 15-methyl-3-oxo-hexa-decanoyl-ACP:NADP+ oxidoreductase (rxn05405), EC 1.1.1.0
   H+ + NADPH + 15-methyl-3-oxo-hexa-decanoyl-ACP <=> NADP + 15-methyl-3-hydroxy-hexa-decanoyl-ACP  (cytosol)

114. 15-methyl-3-hydroxy-hexa-decanoyl-ACP hydro-lyase (rxn05406), EC 4.2.1.0
   15-methyl-3-hydroxy-hexa-decanoyl-ACP => H2O + 15-methyl-trans-hexa-dec-2-enoyl-ACP  (cytosol)
   Genes: unknown gene